One subsystem of SRR9205593.asm1 (Gibbons-Lab/2021_microbiome_course_data), a genome-scale metabolic model of an organism or community that the file does not name: 6 reactions and 8 genes.
The model file names no subsystems; reactions are grouped by the subsystem or pathway that their identifiers have in BiGG, VMH, KEGG or MetaCyc, so a group may be only a fragment of its pathway.

1. Acyl CoA dehydrogenase  decanoyl CoA, EC 1.3.99.3
   Decanoyl CoA + NAD+ <=> Trans-Dec-2-enoyl-CoA + H+ + NADH  (cytosol)
   Genes: k141_106_50
   MetaNetX MNXR95312

2. Acyl CoA dehydrogenase  dodecanoyl CoA
   Dodecanoyl CoA n C120CoA + NAD+ <=> H+ + NADH + Trans Dodec 2 enoyl CoA  (cytosol)
   Genes: k141_106_50
   MetaNetX MNXR95314

3. 3 hydroxyacyl CoA dehydratase  3 hydroxydodecanoyl CoA, EC 4.2.1.17, 4.2.1.74
   (S)-3-Hydroxydodecanoyl-CoA <=> H2O + Trans Dodec 2 enoyl CoA  (cytosol)
   Genes: k141_76_25
   Rhea 31075, 31076; KEGG R04170; MetaNetX MNXR97890

4. Acyl-CoA dehydrogenase (hexadecanoyl-CoA)
   NAD+ + Palmitoyl-CoA (n-C16:0CoA) <=> H+ + Trans-Hexadec-2-enoyl-CoA + NADH  (cytosol)
   Genes: k141_106_50
   Rhea 46072, 46073; MetaNetX MNXR95316

5. 3 hydroxyacyl CoA dehydratase  3 hydroxybutanoyl CoA, EC 4.2.1.150, 4.2.1.17, 4.2.1.55
   S 3 Hydroxybutyryl CoA <=> Crotonoyl-CoA + H2O  (cytosol)
   Genes: k141_76_25
   Rhea 26558, 26559; KEGG R03026; MetaNetX MNXR97883

6. B-ketoacyl synthetase (n-C14:0), EC 2.3.1.41
   Acetyl-CoA + 17 H+ + 6 Malonyl CoA + 12 NADPH => 6 CO2 + 7 CoA + 5 H2O + 12 NADP+ + Tetradecanoate (n-C14:0)  (cytosol)
   Genes: (k141_63_19 and k141_83_78 and k141_90_129 and k141_94_31) or (k141_36_3 and k141_48_7 and k141_63_19 and k141_90_129 and k141_94_31)
   MetaNetX MNXR100917

Subsystem: Lipids